A KEGG organism pathway
Organism: Saccharolobus islandicus Y.N.15.51 (Prokaryotes > Archaea > Thermoproteota > Saccharolobus)
The steps and any description are KEGG's general ones. This genome's genes are matched to them by orthology.

Reactions:
  Sulfate => Adenylyl sulfate. ATP + Sulfate <=> Diphosphate + Adenylyl sulfate (R00529, EC 2.7.7.4). Catalysed by sulfate adenylyltransferase: YN1551_0341.
  3'-Phosphoadenylyl sulfate => Sulfite. Thioredoxin + 3'-Phosphoadenylyl sulfate <=> Thioredoxin disulfide + Sulfite + Adenosine 3',5'-bisphosphate (R02021, EC 1.8.4.8). Catalysed by phosphoadenosine phosphosulfate reductase: YN1551_0340.
  Sulfur => Hydrogen sulfide. Sulfur + Reduced acceptor <=> Hydrogen sulfide + Acceptor (R03533). Catalysed by sulfur reductase molybdopterin subunit: YN1551_2198; sulfur reductase FeS subunit: YN1551_2199; sulfur reductase membrane anchor: YN1551_2200.
  Links Hydrogen sulfide and Sulfur. Hydrogen sulfide + NAD+ <=> Sulfur + NADH + H+ (R10419, EC 1.8.1.18). Catalysed by CoA-dependent NAD(P)H sulfur oxidoreductase: YN1551_0094.
  Links Hydrogen sulfide and Sulfur. Hydrogen sulfide + NADP+ <=> Sulfur + NADPH + H+ (R10438, EC 1.8.1.18). Catalysed by CoA-dependent NAD(P)H sulfur oxidoreductase: YN1551_0094.

Other genes on the map:
  YN1551_1972: TQO small subunit DoxA domain protein [K16936; EC 1.8.5.2]
  YN1551_1973: TQO small subunit DoxD [K16937; EC 1.8.5.2]

The pathway described above: Sulfur cycle - Saccharolobus islandicus Y.N.15.51
KEGG pathway sin01320
Class: Pathway map

Modules complete in this genome:
  Sulfur reduction, sulfur => sulfide (M00986)
